Purine and Pyrimidine Biosynthesis in an organism or community that the file does not name
Subsystem of P2_C2 (Mvgnu/glyclact), a genome-scale metabolic model of an organism or community that the file does not name. It holds 23 reactions and 28 genes.
The model file names no subsystems; reactions are grouped by the subsystem or pathway that their identifiers have in BiGG, VMH, KEGG or MetaCyc, so a group may be only a fragment of its pathway.

1. Adenylosuccinate synthase, EC 6.3.4.4
   L-Aspartate + GTP + IMP -> N6-(1,2-Dicarboxyethyl)-AMP + GDP + 2 H+ + Phosphate  (cytosol)
   Genes: IIHBOHIA_03730

2. Adenylsuccinate lyase, EC 4.3.2.2
   N6-(1,2-Dicarboxyethyl)-AMP <-> AMP + Fumarate  (cytosol)
   Genes: IIHBOHIA_00174

3. Adenylosuccinate lyase, EC 4.3.2.2
   (S)-2-[5-Amino-1-(5-phospho-D-ribosyl)imidazole-4-carboxamido]succinate <-> 5-Amino-1-(5-Phospho-D-ribosyl)imidazole-4-carboxamide + Fumarate  (cytosol)
   Genes: IIHBOHIA_00174

4. Phosphoribosylaminoimidazolecarboxamide formyltransferase, EC 2.1.2.3
   10-Formyltetrahydrofolate + 5-Amino-1-(5-Phospho-D-ribosyl)imidazole-4-carboxamide <-> 5-Formamido-1-(5-phospho-D-ribosyl)imidazole-4-carboxamide + 5,6,7,8-Tetrahydrofolate  (cytosol)
   Genes: IIHBOHIA_03356

5. IMP cyclohydrolase, EC 2.1.2.3, 3.5.4.10
   H2O + IMP <-> 5-Formamido-1-(5-phospho-D-ribosyl)imidazole-4-carboxamide  (cytosol)
   Genes: IIHBOHIA_03356

6. Phosphoribosylglycinamide formyltransferase, EC 2.1.2.2
   10-Formyltetrahydrofolate + N1-(5-Phospho-D-ribosyl)glycinamide <-> N2-Formyl-N1-(5-phospho-D-ribosyl)glycinamide + H+ + 5,6,7,8-Tetrahydrofolate  (cytosol)
   Genes: IIHBOHIA_03361

7. Phosphoribosylformylglycinamidine synthase, EC 6.3.5.3
   ATP + N2-Formyl-N1-(5-phospho-D-ribosyl)glycinamide + L-Glutamine + H2O -> ADP + 2-(Formamido)-N1-(5-phospho-D-ribosyl)acetamidine + L-Glutamate + 2 H+ + Phosphate  (cytosol)
   Genes: IIHBOHIA_03742 and IIHBOHIA_03765

8. Phosphoribosylaminoimidazole synthase, EC 6.3.3.1
   ATP + 2-(Formamido)-N1-(5-phospho-D-ribosyl)acetamidine -> ADP + 5-amino-1-(5-phospho-D-ribosyl)imidazole + H+ + Phosphate  (cytosol)
   Genes: IIHBOHIA_02081

9. Aspartate carbamoyltransferase, EC 2.1.3.2
   L-Aspartate + Carbamoyl phosphate -> N-Carbamoyl-L-aspartate + H+ + Phosphate  (cytosol)
   Genes: IIHBOHIA_02656

10. Dihydroorotase, EC 3.5.2.3
   (S)-Dihydroorotate + H2O <-> N-Carbamoyl-L-aspartate + H+  (cytosol)
   Genes: IIHBOHIA_00103 or IIHBOHIA_02655

11. CTP synthase (glutamine), EC 6.3.4.2
   ATP + L-Glutamine + H2O + UTP -> ADP + CTP + L-Glutamate + 2 H+ + Phosphate  (cytosol)
   Genes: IIHBOHIA_03491

12. Dihydoorotic acid dehydrogenase (quinone8)
   (S)-Dihydroorotate + Ubiquinone-8 -> Orotate + Ubiquinol-8  (cytosol)
   Genes: IIHBOHIA_01437

13. Orotate phosphoribosyltransferase, EC 2.4.2.10
   Orotidine 5'-phosphate + Diphosphate <-> Orotate + 5-Phospho-alpha-D-ribose 1-diphosphate  (cytosol)
   Genes: IIHBOHIA_03110

14. Glutamine phosphoribosyldiphosphate amidotransferase, EC 2.4.2.14
   L-Glutamine + H2O + 5-Phospho-alpha-D-ribose 1-diphosphate -> L-Glutamate + Diphosphate + 5-Phospho-beta-D-ribosylamine  (cytosol)
   Genes: IIHBOHIA_02082

15. Phosphoribosylglycinamide synthase, EC 6.3.4.13
   ATP + Glycine + 5-Phospho-beta-D-ribosylamine <-> ADP + N1-(5-Phospho-D-ribosyl)glycinamide + H+ + Phosphate  (cytosol)
   Genes: IIHBOHIA_03731

16. GAR transformylase-T, EC 2.1.2.-
   ATP + Formate + N1-(5-Phospho-D-ribosyl)glycinamide -> ADP + N2-Formyl-N1-(5-phospho-D-ribosyl)glycinamide + H+ + Phosphate  (cytosol)

17. Dihydoorotic acid dehydrogenase  irreversible, EC 1.3.99.11
   (S)-Dihydroorotate + O2 -> Hydrogen peroxide + Orotate  (cytosol)
   Genes: IIHBOHIA_01437

18. IMP dehydrogenase, EC 1.1.1.205
   H2O + IMP + NAD+ -> H+ + NADH + Xanthosine 5'-phosphate  (cytosol)
   Genes: IIHBOHIA_00807 or IIHBOHIA_00921 or IIHBOHIA_01598 or IIHBOHIA_02581 or (IIHBOHIA_01527 and IIHBOHIA_01598 and IIHBOHIA_01601)

19. GMP synthase, EC 6.3.5.2
   ATP + L-Glutamine + H2O + Xanthosine 5'-phosphate -> AMP + L-Glutamate + GMP + 2 H+ + Diphosphate  (cytosol)
   Genes: IIHBOHIA_01574

20. Guanylate kinase  GMPdATP, EC 2.7.4.8
   DATP + GMP <-> DADP + GDP  (cytosol)

21. Orotidine-5'-phosphate decarboxylase, EC 4.1.1.23
   H+ + Orotidine 5'-phosphate -> CO2 + UMP  (cytosol)
   Genes: IIHBOHIA_02651

22. Phosphoribosylaminoimidazolesuccinocarboxamide synthase, EC 6.3.2.6
   5-amino-1-(5-phospho-D-ribosyl)imidazole-4-carboxylate + L-Aspartate + ATP -> (S)-2-[5-Amino-1-(5-phospho-D-ribosyl)imidazole-4-carboxamido]succinate + ADP + H+ + Phosphate  (cytosol)
   Genes: IIHBOHIA_03737

23. YUMP synthetase
   Alpha-D-Ribose 5-phosphate + Uracil <-> H2O + Pseudouridine 5 phosphate  (cytosol)
   Genes: IIHBOHIA_01616 or IIHBOHIA_02790 or (IIHBOHIA_02499 and IIHBOHIA_03679)